De Novo Triacylglycerol Biosynthesis TG(i-24:0/16:0/20:0) (SMP0165809)

Organism: Bos taurus
Category: Metabolite Pathway / Metabolic
Propagated by homology from SMP0042604

Description
A triglyceride (TG, triacylglycerol, TAG, or triacylglyceride) is an ester derived from glycerol and three fatty acids. Triglycerides are the main constituents of body fat in humans and other animals, as well as vegetable fat. They are also present in the blood to enable the bidirectional transference of adipose fat and blood glucose from the liver, and are a major component of human skin oils. (Wikipedia) De novo biosynthesis of triglycerides is also known as the phosphatidic acid pathway, and it is mainly associated with the liver and adipose tissue. All membrane-localized enzymes are coloured dark green in the image. First, dihydroxyacetone phosphate (or glycerone phosphate) from glycolysis is used by the cytosolic enzyme glycerol-3-phosphate dehydrogenase [NAD(+)] to synthesize sn-glycerol 3-phosphate. Second, the mitochondrial outer membrane enzyme glycerol-3-phosphate acyltransferase esterifies an acyl-group to the sn-1 position of sn-glycerol 3-phosphate to form 1-acyl-sn-glycerol 3-phosphate (lysophosphatidic acid or LPA). The next three steps are localized to the endoplasmic reticulum membrane. The enzyme 1-acyl-sn-glycerol-3-phosphate acyltransferase converts LPA into phosphatidic acid (1,2-diacyl-sn-glycerol 3-phosphate) by esterifying an acyl-group to the sn-2 position of the glycerol backbone. Next, magnesium-dependent phosphatidate phosphatase catalyzes the conversion of phosphatidic acid into diacylglycerol. Last, the enzyme diacylglycerol O-acyltransferase synthesizes triacylglycerol from diacylglycerol and a fatty acyl-CoA.

Reactions among these elements
1. PA(i-24:0/16:0) + Water => DG(i-24:0/16:0/0:0) + Phosphate; enzyme: Phosphatidate phosphatase
2. DG(i-24:0/16:0/0:0) + Eicosanoyl-CoA => TG(i-24:0/16:0/20:0) + Coenzyme A; enzyme: Diacylglycerol O-acyltransferase
3. Dihydroxyacetone phosphate + NADH => Glycerol 3-phosphate + NAD; enzyme: Glycerol-3-phosphate dehydrogenase [NAD(+)], cytoplasmic (GPD1)
4. Isotetracosanoyl-CoA + Glycerol 3-phosphate => Coenzyme A + LysoPA(i-24:0/0:0); enzyme: Glycerol-3-phosphate acyltransferase (GNPAT)

Proteins
Glycerol-3-phosphate dehydrogenase [NAD(+)], cytoplasmic (GPD1, Q5EA88)

Metabolites
Coenzyme A; DG(i-24:0/16:0/0:0); Dihydroxyacetone phosphate; Eicosanoyl-CoA; Glycerol 3-phosphate; Hydrogen Ion; Isotetracosanoyl-CoA; LysoPA(i-24:0/0:0); NAD; NADH; PA(i-24:0/16:0); Phosphate; TG(i-24:0/16:0/20:0); Water

References
PMID 16305752, PMID 16276094, PMID 11860120, PMID 19393038, PMID 11827942, PMID 12077321